One subsystem of Generated by homology with MetaCyc database (JunGeng/Microbiota-D3), a genome-scale metabolic model of Streptococcus parasanguinis ATCC 15912: 3 reactions and 3 genes.

- L-histidine -> ammonium + urocanate in the system. histidase (EC 4.3.1.3), encoded by hutH.
- urocanate + H2O -> 4-imidazolone-5-propanoate in the system. urocanase (EC 4.2.1.49), encoded by HMPREF0833_RS05640.
- 4-imidazolone-5-propanoate + H2O -> N-formimino-L-glutamate in the system. imidazolone-5-propionate hydrolase;imidazole propionase;imidazolonepropionase (EC 3.5.2.7), encoded by hutI. PMID 16990261.

Genes: hutI, hutH, HMPREF0833_RS05640

Subsystem: L-histidine degradation I